Valine, leucine and isoleucine degradation in an organism or community that the file does not name
Subsystem of SRR9219958.asm1 (Gibbons-Lab/2021_microbiome_course_data), a genome-scale metabolic model of an organism or community that the file does not name. It holds 9 reactions and 8 genes.
The model file names no subsystems; reactions are grouped by the subsystem or pathway that their identifiers have in BiGG, VMH, KEGG or MetaCyc, so a group may be only a fragment of its pathway.

1. Methylcrotonoyl-CoA carboxylase, EC 6.4.1.4
   3-Methylbut-2-enoyl-CoA + ATP + Bicarbonate → 3-Methylglutaconyl-CoA + ADP + H+ + Phosphate  (cytosol)
   Genes: k141_25_34 or k141_55_39

2. Methylglutaconyl-CoA hydratase, EC 4.2.1.18
   3-Methylglutaconyl-CoA + H2O ⇌ Hydroxymethylglutaryl CoA  (cytosol)

3. 2-oxoisovalerate dehydrogenase (acylating; 4-methyl-2-oxopentaoate), EC 1.2.1.25
   4-Methyl-2-oxopentanoate + CoA + NAD+ ⇌ CO2 + Isovaleryl-CoA + NADH  (cytosol)
   Genes: k141_74_55 or (k141_74_53 and k141_74_54 and k141_74_55) or (k141_74_53 and k141_74_55 and k141_74_56) or (k141_74_54 and k141_74_55 and k141_74_56) or (k141_74_53 and k141_74_54 and k141_74_55 and k141_74_56)

4. 2-oxoisovalerate dehydrogenase (acylating; 3-methyl-2-oxobutanoate), EC 1.2.1.25
   3-Methyl-2-oxobutanoate + CoA + NAD+ → CO2 + Isobutyryl-CoA + NADH  (cytosol)
   Genes: k141_74_55 or (k141_74_53 and k141_74_54 and k141_74_55) or (k141_74_53 and k141_74_55 and k141_74_56) or (k141_74_54 and k141_74_55 and k141_74_56) or (k141_74_53 and k141_74_54 and k141_74_55 and k141_74_56)

5. 2-oxoisovalerate dehydrogenase (acylating; 3-methyl-2-oxopentanoate), EC 1.2.1.25
   (S)-3-Methyl-2-oxopentanoate + CoA + NAD+ → 2-Methylbutanoyl-CoA + CO2 + NADH  (cytosol)
   Genes: k141_74_55 or (k141_74_53 and k141_74_54 and k141_74_55) or (k141_74_53 and k141_74_55 and k141_74_56) or (k141_74_54 and k141_74_55 and k141_74_56) or (k141_74_53 and k141_74_54 and k141_74_55 and k141_74_56)

6. 2-oxoisovalerate dehydrogenase (acylating; 3-methyl-2-oxopentanoate), EC 1.3.99.3
   2-Methylbutanoyl-CoA + FAD → Trans-2-Methylbut-2-enoyl-CoA + FADH2  (cytosol)

7. 2 Methylprop 2 enoyl CoA  2 Methylbut 2 enoyl CoA, EC 4.2.1.17
   Trans-2-Methylbut-2-enoyl-CoA + H2O → (S)-3-Hydroxy-2-methylbutyryl-CoA  (cytosol)

8. 3 hydroxyacyl CoA dehydrogenase  2 Methylacetoacetyl CoA, EC 1.1.1.178, 1.1.1.35
   (S)-3-Hydroxy-2-methylbutyryl-CoA + NAD+ ⇌ 2-Methyl-3-acetoacetyl-CoA + H+ + NADH  (cytosol)
   Genes: k141_55_43

9. 2-Methylacetyl-CoA thiolase, EC 2.3.1.16, 2.3.1.9
   2-Methyl-3-acetoacetyl-CoA + CoA → Acetyl-CoA + Propanoyl-CoA  (cytosol)
   Genes: k141_75_9